One subsystem of MEint2297 (celawson87/reverseEcology), a genome-scale metabolic model of an organism or community that the file does not name: 4 reactions and 2 genes.
The model file names no subsystems; reactions are grouped by the subsystem or pathway that their identifiers have in BiGG, VMH, KEGG or MetaCyc, so a group may be only a fragment of its pathway.

reaction | equation | compartment | EC | gene rule | PMID
sn-Glycero-3-phosphoethanolamine glycerophosphohydrolase | Glycerophosphoethanolamine + H2O → Aminoethanol + Glycerol-3-phosphate | cytosol | 3.1.4.2, 3.1.4.46 | MEint2297_CDS_2740 | -
sn-Glycerol-3-phosphate:NADP+ 2-oxidoreductase | NADP + Glycerol-3-phosphate ⇌ H+ + Glycerone-phosphate + NADPH | cytosol | 1.1.1.94 | MEint2297_CDS_1590 | -
sn-Glycerol-3-phosphate:NAD+ 2-oxidoreductase | NAD + Glycerol-3-phosphate ⇌ H+ + Glycerone-phosphate + NADH | cytosol | 1.1.1.8, 1.1.1.94 | MEint2297_CDS_1590 | -
sn-Glycero-3-phosphocholine glycerophosphohydrolase | H2O + Glycerophosphocholine → Choline + Glycerol-3-phosphate | cytosol | 3.1.4.2, 3.1.4.46 | MEint2297_CDS_2740 | -

Subsystem: Glycerophospholipid metabolism